Nicotinate and nicotinamide metabolism in Alteromonas macleodii AltDE1
Subsystem of Path2Models BMID000000142257, a genome-scale metabolic model of Alteromonas macleodii AltDE1. It holds 15 reactions and 13 genes.
The model assigns no subsystems; reactions are grouped by the KEGG pathway of their KEGG reaction, so a group may be only a fragment of its pathway. Arrows are two-way because the pipeline did not curate directions.

reaction | equation | compartment | EC | gene rule | PMID
L-aspartate:oxygen oxidoreductase | H(+) + hydrogen peroxide + Iminoaspartate <-> dioxygen + L-aspartate(1-) | intracellular | 1.4.3.16 | amad1_13455 | -
L-aspartate:NADP+ oxidoreductase (deaminating) | H(+) + H(+) + Iminoaspartate + NADPH <-> L-aspartate(1-) + NADP(+) | intracellular | 1.4.1.21 | amad1_13455 | -
L-aspartate:NAD+ oxidoreductase (deaminating) | H(+) + H(+) + NADH(2-) + Iminoaspartate <-> L-aspartate(1-) + NAD(+) | intracellular | 1.4.1.21 | amad1_13455 | -
deamido-NAD+:ammonia ligase (AMP-forming) | H(+) + diphosphate(3-) + AMP + NAD(+) <-> NH4(+) + ATP + deamido-NAD(2-) | intracellular | 6.3.1.5, 6.3.5.1 | amad1_13490 | -
Deamino-NAD+ nucleotidohydrolase | H2O + deamido-NAD(2-) <-> 2 H(+) + AMP + nicotinate beta-D-ribonucleotide | intracellular | 3.6.1.22, 3.6.1.9 | amad1_18830 | -
Nicotinate-nucleotide:pyrophosphate phosphoribosyltransferase (carboxylating) | 2 H(+) + 5-phosphoribosyl diphosphate + quinolinate(2-) <-> diphosphate(3-) + CO(2) + nicotinate beta-D-ribonucleotide | intracellular | 2.4.2.19 | amad1_15015 | -
Nicotinate D-ribonucleotide phosphohydrolase | nicotinate beta-D-ribonucleotide + H2O <-> beta-D-ribosylnicotinate + phosphate | intracellular | 3.1.3.5 | amad1_11655 or amad1_11710 | -
ATP:nicotinamide-nucleotide adenylyltransferase | H(+) + nicotinate beta-D-ribonucleotide + ATP <-> diphosphate(3-) + deamido-NAD(2-) | intracellular | 2.7.7.1, 2.7.7.18 | amad1_09770 | -
Deamido-NAD+:L-glutamine amido-ligase (AMP-forming) | H2O + ATP + deamido-NAD(2-) + L-glutamine zwitterion <-> H(+) + diphosphate(3-) + AMP + NAD(+) + L-glutamate | intracellular | 6.3.1.5, 6.3.5.1 | amad1_13490 | -
NAD+ phosphohydrolase | H2O + NAD(+) <-> 2 H(+) + AMP + beta-nicotinamide D-ribonucleotide | intracellular | 3.6.1.22, 3.6.1.9, 6.5.1.2 | amad1_18830 | -
ATP:nicotinamide-nucleotide adenylyltransferase | H(+) + ATP + beta-nicotinamide D-ribonucleotide <-> diphosphate(3-) + NAD(+) | intracellular | 2.7.7.1, 2.7.7.18 | amad1_09770 | -
ATP:NAD+ 2'-phosphotransferase | H(+) + NADP(+) + ADP <-> ATP + NAD(+) | intracellular | 2.7.1.23 | amad1_07450 or amad1_16950 or amad1_19195 or amad1_19200 or amad1_19205 | -
NADPH:NAD+ oxidoreductase | NADPH + NAD(+) <-> NADH(2-) + NADP(+) | intracellular | 1.6.1.1, 1.6.1.2 | amad1_16950 or amad1_19195 or amad1_19200 or amad1_19205 or amad1_07450 | -
Nicotinamide ribonucleotide phosphohydrolase | H2O + beta-nicotinamide D-ribonucleotide <-> beta-nicotinamide D-riboside + phosphate | intracellular | 3.1.3.5 | amad1_11655 or amad1_11710 | -
glycerone phosphate:iminosuccinate alkyltransferase (cyclizing) | Iminoaspartate + glycerone phosphate <-> 2 H2O + quinolinate(2-) + phosphate | intracellular | 2.5.1.72 | amad1_06965 | -

Genes: amad1_18830, amad1_13455, amad1_06965, amad1_15015, amad1_11655, amad1_11710, amad1_09770, amad1_13490, amad1_07450, amad1_16950, amad1_19195, amad1_19200, amad1_19205